AGORA2 Escherichia coli B088: Thiamine metabolism
Organism: Escherichia coli B088
14 reactions and 22 genes.

1. 4-amino-2-methyl-5-phosphomethylpyrimidine synthetase
   5-amino-1-(5-phospho-D-ribosyl)imidazole + H2O + NAD+ → 4-Amino-2-methyl-5-phosphomethylpyrimidine + 2 Formate + 3 H+ + NADH  (cytosol)

2. phosphomethylpyrimidine kinase, EC 2.7.4.7
   4-Amino-2-methyl-5-phosphomethylpyrimidine + ATP → 2-Methyl-4-amino-5-hydroxymethylpyrimidine diphosphate + ADP  (cytosol)
   Genes: 550672.3.1819_18.peg

3. thiamine-phosphate diphosphorylase, EC 2.5.1.3
   2-Methyl-4-amino-5-hydroxymethylpyrimidine diphosphate + 4-Methyl-5-(2-phosphoethyl)-thiazole + H+ → Diphosphate + Thiamin monophosphate  (cytosol)
   Genes: ECCG_RS02815

4. Thiamin Phosphatase, EC 3.1.3.1, 3.1.3.100, 3.1.3.2
   H2O + Thiamin monophosphate → phosphate + Thiamin  (cytosol)

5. thiamine kinase, EC 2.7.1.89
   ATP + Thiamin → ADP + H+ + Thiamin monophosphate  (cytosol)
   Genes: WP_001116551.1 or ECCG_RS17050

6. thiamine-phosphate kinase, EC 2.7.4.16
   ATP + Thiamin monophosphate → ADP + Thiamine diphosphate  (cytosol)
   Genes: WP_000742107.1 or ECCG_RS21440

7. Thiamine-phosphate diphosphorylase
   2-Methyl-4-amino-5-hydroxymethylpyrimidine diphosphate + 4-Methyl-5-[2-(phosphonooxy)ethyl]-1,3-thiazole-2-carboxylate + 2 H+ ⇌ CO2 + Diphosphate + Thiamin monophosphate  (cytosol)
   Genes: 550672.3.4069_5.peg

8. thiaminase, EC 3.5.99.2
   H2O + Thiamin → 4-Amino-5-hydroxymethyl-2-methylpyrimidine + 4-Methyl-5-(2-hydroxyethyl)-thiazole + H+  (cytosol)
   Genes: WP_000766900.1 or ECCG_RS19980 or WP_001237072.1

9. hydroxymethylpyrimidine kinase (ATP), EC 2.7.1.49
   4-Amino-5-hydroxymethyl-2-methylpyrimidine + ATP → 4-Amino-2-methyl-5-phosphomethylpyrimidine + ADP + H+  (cytosol)
   Genes: ECCG_RS11910

10. hydroxyethylthiazole kinase, EC 2.7.1.50
   4-Methyl-5-(2-hydroxyethyl)-thiazole + ATP → 4-Methyl-5-(2-phosphoethyl)-thiazole + ADP + H+  (cytosol)
   Genes: WP_001195605.1 or ECCG_RS11905

11. 4-amino-2-methyl-5-phosphomethylpyrimidine synthetase
   5-amino-1-(5-phospho-D-ribosyl)imidazole + S-Adenosyl-L-methionine → 4-Amino-2-methyl-5-phosphomethylpyrimidine + carbon monoxide + 5-Deoxyadenosine + Formate + 2 H+ + L-methionine  (cytosol)
   Genes: 550672.3.4070_16.peg or 550672.3.4071_16.peg

12. tRNA uracil 4-sulfurtransferase
   Adenylyl-[ThiS protein] + S-sulfanylcysteine-[IscS protein] + NADPH ⇌ AMP + HS-[IscS protein] + NADP+ + Thiocarboxy-[ThiS protein]  (cytosol)
   Genes: 550672.3.441_21.peg

13. Thiazole synthase
   1-deoxy-D-xylulose 5-phosphate + Iminoglycine + Thiocarboxy-[ThiS protein] ⇌ 2-[(2R,5Z)-2-Carboxy-4-methylthiazol-5(2H)-ylidene]ethyl phosphate + 2 H2O + H+ + [ThiS protein]  (cytosol)
   Genes: 550672.3.4066.peg

14. thiazole phosphate synthesis
   ATP + L-cysteine + 1-deoxy-D-xylulose 5-phosphate + L-tyrosine → 4-Hydroxy-benzyl alcohol + 4-Methyl-5-(2-phosphoethyl)-thiazole + L-alanine + AMP + CO2 + H2O + H+ + Diphosphate  (cytosol)
   Genes: ECCG_RS02825 and (ECCG_RS0124750 or WP_001166230.1) and unknown gene and ECCG_RS02820 and WP_000144604.1 and unknown gene